# Metabolic pathways - Herbaspirillum sp. meg3 (part 8 of 8)
KEGG pathway hee01100
Organism: Herbaspirillum sp. meg3 (Prokaryotes > Bacteria > Betaproteobacteria > Herbaspirillum)
Derived from the reference map by orthology, which does not show that the pathway is active here.

## Further reactions
Cys-Gly <=> Glycine + L-Cysteine. Cys-Gly + H2O <=> L-Cysteine + Glycine (R00899, EC 3.4.11.1, 3.4.11.2). Catalysed by leucyl aminopeptidase: hmeg3_15345; aminopeptidase N: hmeg3_18775.
Glutathione <=> (5-L-Glutamyl)-L-amino acid. Glutathione + L-Amino acid <=> Cys-Gly + (5-L-Glutamyl)-L-amino acid (R01262, EC 2.3.2.2). Catalysed by gamma-glutamyltranspeptidase / glutathione hydrolase: ggt, hmeg3_24445.
Glutathione <=> R-S-Glutathione. RX + Glutathione <=> Halide + R-S-Glutathione (R03522, EC 2.5.1.18). Catalysed by glutathione S-transferase: hmeg3_00510, hmeg3_00895, hmeg3_02910, hmeg3_05000, hmeg3_06210, hmeg3_07430, hmeg3_14145, hmeg3_20250, hmeg3_20800, hmeg3_23735.
R-S-Glutathione <=> R-S-Cysteinylglycine. R-S-Glutathione + H2O <=> R-S-Cysteinylglycine + L-Glutamate (R03916, EC 2.3.2.2). Catalysed by gamma-glutamyltranspeptidase / glutathione hydrolase: ggt, hmeg3_24445.
R-S-Cysteinylglycine <=> S-Substituted L-cysteine. R-S-Cysteinylglycine + H2O <=> S-Substituted L-cysteine + Glycine (R04951, EC 3.4.11.1, 3.4.11.2). Catalysed by leucyl aminopeptidase: hmeg3_15345; aminopeptidase N: hmeg3_18775.
Glutathione disulfide <=> Glutathione. 2 Glutathione + NADP+ <=> Glutathione disulfide + NADPH + H+ (R00115, EC 1.8.1.7). Catalysed by glutathione reductase (NADPH): hmeg3_17330.
Glutathione <=> 5-Oxoproline + Cys-Gly. Glutathione <=> Cys-Gly + 5-Oxoproline (R11861, EC 4.3.2.7). Catalysed by glutathione-specific gamma-glutamylcyclotransferase: hmeg3_07380.
Glutathione disulfide <=> Glutathione. Hydrogen peroxide + 2 Glutathione <=> Glutathione disulfide + 2 H2O (R00274, EC 1.11.1.9). Catalysed by glutathione peroxidase: hmeg3_04920.
Glutathione disulfide <=> Glutathione. 2 Glutathione + ROOH <=> Glutathione disulfide + H2O + ROH (R12578, EC 1.11.1.27). Catalysed by glutaredoxin/glutathione-dependent peroxiredoxin: hmeg3_21980.
L-Fucono-1,5-lactone <=> L-Fuconate. L-Fucono-1,5-lactone + H2O <=> L-Fuconate (R10689, EC 3.1.1.120). Catalysed by L-fucono-1,5-lactonase: hmeg3_21040.
Nitroalkane <=> Nitrite. Ethylnitronate + Oxygen + Reduced FMN <=> Acetaldehyde + Nitrite + FMN + H2O (R00025, EC 1.13.12.16). Catalysed by nitronate monooxygenase: hmeg3_00550, hmeg3_01595, hmeg3_16560.
Peptide <=> L-Proline. Peptide + H2O <=> L-Proline + Peptide (R00135, EC 3.4.11.5). Catalysed by proline iminopeptidase: pip (hmeg3_12120).
(R)-Malate <=> Pyruvate. (R)-Malate + NAD+ <=> Pyruvate + CO2 + NADH + H+ (R00215, EC 1.1.1.83). Catalysed by tartrate dehydrogenase/decarboxylase / D-malate dehydrogenase: hmeg3_03740, hmeg3_16150.
4-Carboxy-4-hydroxy-2-oxoadipate <=> Oxaloacetate. 4-Carboxy-4-hydroxy-2-oxoadipate <=> Oxaloacetate + Pyruvate (R00350, EC 4.1.3.17). Catalysed by 4-hydroxy-4-methyl-2-oxoglutarate aldolase: ligK.
4-Hydroxy-2-oxoglutarate <=> Glyoxylate. 4-Hydroxy-2-oxoglutarate <=> Pyruvate + Glyoxylate (R00470, EC 4.1.3.42). Catalysed by 2-dehydro-3-deoxyphosphogluconate aldolase / (4S)-4-hydroxy-2-oxoglutarate aldolase: hmeg3_17845.
L-Asparagine <=> L-Aspartate. L-Asparagine + H2O <=> L-Aspartate + Ammonia (R00485, EC 3.5.1.1, 3.5.1.38). Catalysed by L-asparaginase: hmeg3_02730, hmeg3_04235; glutamin-(asparagin-)ase: hmeg3_17630; L-asparaginase / beta-aspartyl-peptidase: hmeg3_16305.
Formamide <=> Ammonia. Formamide + H2O <=> Formate + Ammonia (R00524, EC 3.5.1.49). Catalysed by formamidase: hmeg3_01490.
Nitrile <=> Ammonia. Nitrile + 2 H2O <=> Carboxylate + Ammonia (R00540, EC 3.5.5.1). Catalysed by nitrilase: hmeg3_03655.
ITP <=> IMP. ITP + H2O <=> IMP + Diphosphate (R00720, EC 3.6.1.66). Catalysed by XTP/dITP diphosphohydrolase: rdgB.
ITP <=> IDP. ATP + IDP <=> ADP + ITP (R00722, EC 2.7.4.6). Catalysed by nucleoside-diphosphate kinase: hmeg3_08850.
Ethanol <=> Acetaldehyde. Ethanol + NAD+ <=> Acetaldehyde + NADH + H+ (R00754, EC 1.1.1.1). Catalysed by S-(hydroxymethyl)glutathione dehydrogenase / alcohol dehydrogenase: hmeg3_12860; alcohol dehydrogenase, propanol-preferring: hmeg3_11490.
Mannitol <=> D-Fructose. Mannitol + NAD+ <=> D-Fructose + NADH + H+ (R00868, EC 1.1.1.11). Catalysed by D-arabinitol 4-dehydrogenase: hmeg3_21480.
D-Ribose <=> D-Ribose 5-phosphate. ATP + D-Ribose <=> ADP + D-Ribose 5-phosphate (R01051, EC 2.7.1.15). Catalysed by ribokinase: rbsK (hmeg3_07015).
ADP-ribose <=> D-Ribose 5-phosphate. ADP-ribose + H2O <=> AMP + D-Ribose 5-phosphate (R01054, EC 3.6.1.13, 3.6.1.-). Catalysed by ADP-ribose diphosphatase: hmeg3_13710.
Butanal <=> Butanoyl-CoA. Butanal + CoA + NAD+ <=> Butanoyl-CoA + NADH + H+ (R01172, EC 1.2.1.10). Catalysed by acetaldehyde dehydrogenase: hmeg3_19560.
O-Acetyl-L-homoserine <=> L-Homocysteine. O-Acetyl-L-homoserine + Hydrogen sulfide <=> L-Homocysteine + Acetate (R01287, EC 2.5.1.49). Catalysed by O-acetylhomoserine (thiol)-lyase: hmeg3_09505, hmeg3_17180.
Acyl-[acyl-carrier protein] <=> trans-2,3-Dehydroacyl-[acyl-carrier protein]. Acyl-[acyl-carrier protein] + NADP+ <=> trans-2,3-Dehydroacyl-[acyl-carrier protein] + NADPH + H+ (R01404, EC 1.3.1.10). Catalysed by enoyl-[acyl-carrier protein] reductase I: hmeg3_06985.
5-Methylcytosine <=> Thymine. 5-Methylcytosine + H2O <=> Thymine + Ammonia (R01411, EC 3.5.4.1). Catalysed by cytosine/creatinine deaminase: hmeg3_09410.
D-Xylose <=> D-Xylonolactone. D-Xylose + NAD+ <=> D-Xylonolactone + NADH + H+ (R01429, EC 1.1.1.175). Catalysed by D-xylose 1-dehydrogenase: hmeg3_16525, hmeg3_18980.
D-Xylonolactone <=> D-Xylonate. D-Xylonolactone + H2O <=> D-Xylonate (R02427, EC 3.1.1.110). Catalysed by xylono-1,5-lactonase: hmeg3_16530.
D-Xylonate <=> 2-Dehydro-3-deoxy-D-xylonate. D-Xylonate <=> 2-Dehydro-3-deoxy-D-xylonate + H2O (R02429, EC 4.2.1.82). Catalysed by xylonate dehydratase: hmeg3_16535.
Cob(I)alamin <=> Cobamide coenzyme. ATP + Cob(I)alamin <=> Triphosphate + Cobamide coenzyme (R01492, EC 2.5.1.17). Catalysed by cob(I)alamin adenosyltransferase: hmeg3_04820; cob(I)alamin adenosyltransferase: cobO.
Deoxycytidine <=> dCMP. dCMP + H2O <=> Deoxycytidine + Orthophosphate (R01664, EC 3.1.3.5). Catalysed by 5'-nucleotidase: hmeg3_03100; 5'/3'-nucleotidase: hmeg3_08820.
Pyridoxal <=> Pyridoxine. Pyridoxine + NADP+ <=> Pyridoxal + NADPH + H+ (R01708, EC 1.1.1.65). Catalysed by pyridoxine 4-dehydrogenase: hmeg3_12080, hmeg3_23405.
Pyridoxal <=> Pyridoxamine. Pyridoxamine + H2O + Oxygen <=> Pyridoxal + Ammonia + Hydrogen peroxide (R01710, EC 1.4.3.5). Catalysed by pyridoxamine 5'-phosphate oxidase: pdxH.
Pyridoxal <=> Pyridoxine. Pyridoxine + Oxygen <=> Pyridoxal + Hydrogen peroxide (R01711, EC 1.4.3.5). Catalysed by pyridoxamine 5'-phosphate oxidase: pdxH.
(R)-S-Lactoylglutathione <=> (R)-Lactate. (R)-S-Lactoylglutathione + H2O <=> Glutathione + (R)-Lactate (R01736, EC 3.1.2.6). Catalysed by hydroxyacylglutathione hydrolase: gloB (hmeg3_07045).
2-Keto-D-gluconic acid <=> D-Gluconic acid. D-Gluconic acid + NADP+ <=> 2-Keto-D-gluconic acid + NADPH + H+ (R01739, EC 1.1.1.215). Catalysed by glyoxylate/hydroxypyruvate/2-ketogluconate reductase: hmeg3_14570, hmeg3_16065.
2-Keto-D-gluconic acid <=> D-Gluconic acid. D-Gluconic acid + FAD <=> 2-Keto-D-gluconic acid + FADH2 (R01741, EC 1.1.99.3). Catalysed by gluconate 2-dehydrogenase alpha chain: hmeg3_03925, hmeg3_17690; gluconate 2-dehydrogenase gamma chain: hmeg3_03930, hmeg3_17685; gluconate 2-dehydrogenase (acceptor) , cytochrome c subunit: hmeg3_17695.
O-Acetyl-L-homoserine <=> L-Homoserine. Acetyl-CoA + L-Homoserine <=> CoA + O-Acetyl-L-homoserine (R01776, EC 2.3.1.31). Catalysed by homoserine O-acetyltransferase/O-succinyltransferase: hmeg3_13705, hmeg3_20780, hmeg3_22975; homoserine O-succinyltransferase/O-acetyltransferase: hmeg3_11745.
D-Glucosamine <=> D-Glucosamine 6-phosphate. ATP + D-Glucosamine <=> ADP + D-Glucosamine 6-phosphate (R01961, EC 2.7.1.8). Catalysed by glucosamine kinase: hmeg3_11020.
O-Acetyl-L-homoserine <=> L-Homocysteine. O-Acetyl-L-homoserine + Thiosulfate + Thioredoxin + H+ <=> L-Homocysteine + Sulfite + Thioredoxin disulfide + Acetate (R02026). Catalysed by O-acetylhomoserine (thiol)-lyase: hmeg3_09505, hmeg3_17180.
Imidazole-4-acetaldehyde <=> Imidazole-4-acetate. Imidazole-4-acetaldehyde + NAD+ + H2O <=> Imidazole-4-acetate + NADH + H+ (R04065, EC 1.2.1.3). Catalysed by aldehyde dehydrogenase (NAD+): hmeg3_03795, hmeg3_10690, hmeg3_18145.
Nicotinamide-beta-riboside <=> Nicotinamide D-ribonucleotide. Nicotinamide D-ribonucleotide + H2O <=> Nicotinamide-beta-riboside + Orthophosphate (R02323, EC 3.1.3.5). Catalysed by 5'-nucleotidase: hmeg3_03100; 5'/3'-nucleotidase: hmeg3_08820.
Nicotinamide D-ribonucleotide <=> NAD+. ATP + Nicotinamide D-ribonucleotide <=> Diphosphate + NAD+ (R00137, EC 2.7.7.18). Catalysed by nicotinate-nucleotide adenylyltransferase: hmeg3_18825.
Nicotinamide D-ribonucleotide <=> Nicotinate D-ribonucleotide. Nicotinamide D-ribonucleotide + H2O <=> Nicotinate D-ribonucleotide + Ammonia (R02322, EC 3.5.1.42). Catalysed by nicotinamide-nucleotide amidase: hmeg3_07185.
2-Dehydro-3-deoxy-L-rhamnonate <=> 2,4-Diketo-3-deoxy-L-fuconate. 2-Dehydro-3-deoxy-L-rhamnonate + NAD+ <=> 2,4-Diketo-3-deoxy-L-fuconate + NADH + H+ (R11339, EC 1.1.1.401). Catalysed by 2-dehydro-3-deoxy-L-rhamnonate dehydrogenase (NAD+): hmeg3_06350, hmeg3_20535.
2,4-Diketo-3-deoxy-L-fuconate <=> (S)-Lactate. 2,4-Diketo-3-deoxy-L-fuconate + H2O <=> (S)-Lactate + Pyruvate (R10691, EC 3.7.1.26). Catalysed by 2,4-didehydro-3-deoxy-L-rhamnonate hydrolase: hmeg3_07995.
Deoxyuridine <=> dUMP. dUMP + H2O <=> Deoxyuridine + Orthophosphate (R02102, EC 3.1.3.5). Catalysed by 5'-nucleotidase: hmeg3_03100; 5'/3'-nucleotidase: hmeg3_08820.
(R)-Lactaldehyde <=> Methylglyoxal. (R)-Lactaldehyde + NAD+ <=> Methylglyoxal + NADH + H+ (R02527, EC 1.1.1.79). Catalysed by glyoxylate/hydroxypyruvate reductase: hmeg3_00570, hmeg3_03750, hmeg3_23410, hmeg3_24510.
(R)-S-Lactoylglutathione <=> Methylglyoxal. (R)-S-Lactoylglutathione <=> Glutathione + Methylglyoxal (R02530, EC 4.4.1.5). Catalysed by lactoylglutathione lyase: gloA (hmeg3_19875).
beta-D-Fructose 6-phosphate <=> alpha-D-Glucose 6-phosphate. alpha-D-Glucose 6-phosphate <=> beta-D-Fructose 6-phosphate (R02740, EC 5.3.1.9). Catalysed by glucose-6-phosphate isomerase: hmeg3_17855.
2-Deoxy-D-ribose 5-phosphate <=> Deoxyribose. 2-Deoxy-D-ribose 5-phosphate + ADP <=> Deoxyribose + ATP (R02750, EC 2.7.1.15). Catalysed by ribokinase: rbsK.
3-Oxoacyl-[acyl-carrier protein] <=> (3R)-3-Hydroxyacyl-[acyl-carrier protein]. (3R)-3-Hydroxyacyl-[acyl-carrier protein] + NADP+ <=> 3-Oxoacyl-[acyl-carrier protein] + NADPH + H+ (R02767, EC 1.1.1.100). Catalysed by 3-oxoacyl-[acyl-carrier protein] reductase: hmeg3_04110, hmeg3_04425, fabG, hmeg3_12940, hmeg3_16255, hmeg3_17395, hmeg3_20935, hmeg3_24040.
(3R)-3-Hydroxyacyl-[acyl-carrier protein] <=> trans-2,3-Dehydroacyl-[acyl-carrier protein]. (3R)-3-Hydroxyacyl-[acyl-carrier protein] <=> trans-2,3-Dehydroacyl-[acyl-carrier protein] + H2O (R10208, EC 4.2.1.59). Catalysed by 3-hydroxyacyl-[acyl-carrier-protein] dehydratase: fabZ.
UDP-N-acetylmuramoyl-L-alanine <=> UDP-N-acetylmuramoyl-L-alanyl-D-glutamate. ATP + UDP-N-acetylmuramoyl-L-alanine + D-Glutamate <=> ADP + Orthophosphate + UDP-N-acetylmuramoyl-L-alanyl-D-glutamate (R02783, EC 6.3.2.9). Catalysed by UDP-N-acetylmuramoylalanine--D-glutamate ligase: murD (hmeg3_22020).
UDP-N-acetylmuramoyl-L-alanyl-gamma-D-glutamyl-L-lysine <=> UDPMurNAc(oyl-L-Ala-D-gamma-Glu-L-Lys-D-Ala-D-Ala). ATP + UDP-N-acetylmuramoyl-L-alanyl-gamma-D-glutamyl-L-lysine + D-Alanyl-D-alanine <=> ADP + Orthophosphate + UDPMurNAc(oyl-L-Ala-D-gamma-Glu-L-Lys-D-Ala-D-Ala) (R04573, EC 6.3.2.10). Catalysed by UDP-N-acetylmuramoyl-tripeptide--D-alanyl-D-alanine ligase: hmeg3_22030.
UDPMurNAc(oyl-L-Ala-D-gamma-Glu-L-Lys-D-Ala-D-Ala) <=> MurAc(oyl-L-Ala-D-gamma-Glu-L-Lys-D-Ala-D-Ala)-diphospho-undecaprenol. UDPMurNAc(oyl-L-Ala-D-gamma-Glu-L-Lys-D-Ala-D-Ala) + di-trans,poly-cis-Undecaprenyl phosphate <=> UMP + MurAc(oyl-L-Ala-D-gamma-Glu-L-Lys-D-Ala-D-Ala)-diphospho-undecaprenol (R05629, EC 2.7.8.13). Catalysed by phospho-N-acetylmuramoyl-pentapeptide-transferase: hmeg3_22025.
MurAc(oyl-L-Ala-D-gamma-Glu-L-Lys-D-Ala-D-Ala)-diphospho-undecaprenol <=> Undecaprenyl-diphospho-N-acetylmuramoyl-(N-acetylglucosamine)-L-alanyl-gamma-D-glutamyl-L-lysyl-D-alanyl-D-alanine. MurAc(oyl-L-Ala-D-gamma-Glu-L-Lys-D-Ala-D-Ala)-diphospho-undecaprenol + UDP-N-acetyl-alpha-D-glucosamine <=> Undecaprenyl-diphospho-N-acetylmuramoyl-(N-acetylglucosamine)-L-alanyl-gamma-D-glutamyl-L-lysyl-D-alanyl-D-alanine + UDP (R05662, EC 2.4.1.227). Catalysed by UDP-N-acetylglucosamine--N-acetylmuramyl-(pentapeptide) pyrophosphoryl-undecaprenol N-acetylglucosamine transferase: murG.
XTP <=> Xanthosine 5'-phosphate. XTP + H2O <=> Xanthosine 5'-phosphate + Diphosphate (R02720, EC 3.6.1.66). Catalysed by XTP/dITP diphosphohydrolase: rdgB.
Pantetheine <=> Pantetheine 4'-phosphate. ATP + Pantetheine <=> ADP + Pantetheine 4'-phosphate (R02971, EC 2.7.1.33). Catalysed by type III pantothenate kinase: hmeg3_02810.
UDP-N-acetylmuramoyl-L-alanine <=> UDP-N-acetylmuramate. ATP + UDP-N-acetylmuramate + L-Alanine <=> ADP + Orthophosphate + UDP-N-acetylmuramoyl-L-alanine (R03193, EC 6.3.2.8). Catalysed by UDP-N-acetylmuramate--alanine ligase: hmeg3_22005.
4-Trimethylammoniobutanal <=> 4-Trimethylammoniobutanoate. 4-Trimethylammoniobutanal + NAD+ + H2O <=> 4-Trimethylammoniobutanoate + NADH + H+ (R03283, EC 1.2.1.3). Catalysed by aldehyde dehydrogenase (NAD+): hmeg3_03795, hmeg3_10690, hmeg3_18145.
2-Carboxy-2,5-dihydro-5-oxofuran-2-acetate <=> 3-Carboxy-cis,cis-muconate (R03307, EC 5.5.1.2). Catalysed by 3-carboxy-cis,cis-muconate cycloisomerase: hmeg3_01230, hmeg3_16355.
3-Carboxy-cis,cis-muconate <=> 3,4-Dihydroxybenzoate. 3,4-Dihydroxybenzoate + Oxygen <=> 3-Carboxy-cis,cis-muconate (R01631, EC 1.13.11.3). Catalysed by protocatechuate 3,4-dioxygenase, alpha subunit: hmeg3_01235; protocatechuate 3,4-dioxygenase, beta subunit: pcaH (hmeg3_01240).
L-Hydroxylysine <=> 5-Phosphooxy-L-lysine. GTP + L-Hydroxylysine <=> GDP + 5-Phosphooxy-L-lysine (R03378, EC 2.7.1.81). Catalysed by hydroxylysine kinase: hmeg3_03815.
2-Carboxy-2,5-dihydro-5-oxofuran-2-acetate <=> 2-Oxo-2,3-dihydrofuran-5-acetate. 2-Carboxy-2,5-dihydro-5-oxofuran-2-acetate <=> 2-Oxo-2,3-dihydrofuran-5-acetate + CO2 (R03470, EC 4.1.1.44). Catalysed by 4-carboxymuconolactone decarboxylase: hmeg3_23770, hmeg3_24495.
3'-AMP <=> Adenosine. 3'-AMP + H2O <=> Adenosine + Orthophosphate (R01562, EC 3.1.3.6). Catalysed by 5'/3'-nucleotidase: hmeg3_08820.
3'-UMP <=> Uridine. 3'-UMP + H2O <=> Uridine + Orthophosphate (R01877, EC 3.1.3.6). Catalysed by 5'/3'-nucleotidase: hmeg3_08820.
Cyanate <=> Carbamate. Cyanate + H+ + HCO3- <=> CO2 + Carbamate (R03546, EC 4.2.1.104). Catalysed by cyanate lyase: cynS (hmeg3_17360).
Carbamate <=> Carbamoyl phosphate. ATP + Carbamate <=> ADP + Carbamoyl phosphate (R01395, EC 6.3.5.5). Catalysed by carbamoyl-phosphate synthase large subunit: carB; carbamoyl-phosphate synthase small subunit: hmeg3_06520.
L-Selenocysteine <=> L-Alanine + Hydrogen selenide. L-Selenocysteine + Reduced acceptor <=> Hydrogen selenide + L-Alanine + Acceptor (R03599, EC 4.4.1.16). Catalysed by cysteine desulfurase / selenocysteine lyase: hmeg3_09510.
Glutaminyl-tRNA <=> L-Glutamine. ATP + L-Glutamine + tRNA(Gln) <=> AMP + Diphosphate + Glutaminyl-tRNA (R03652, EC 6.1.1.18). Catalysed by glutaminyl-tRNA synthetase: hmeg3_05500.
2-Dehydro-3-deoxy-L-fuconate <=> L-Fuconate. L-Fuconate <=> 2-Dehydro-3-deoxy-L-fuconate + H2O (R03688, EC 4.2.1.68). Catalysed by L-fuconate dehydratase: hmeg3_21075.
Phylloquinone <=> Phylloquinol. Phylloquinone + NADH + H+ <=> Phylloquinol + NAD+ (R03816, EC 1.6.5.2). Catalysed by NAD(P)H dehydrogenase (quinone): hmeg3_23205; NAD(P)H dehydrogenase (quinone): wrbA, hmeg3_18935; NAD(P)H dehydrogenase (quinone): hmeg3_15665.
Glutaminyl-tRNA <=> L-Glutamyl-tRNA(Gln). Glutaminyl-tRNA + L-Glutamate + Orthophosphate + ADP <=> L-Glutamyl-tRNA(Gln) + L-Glutamine + ATP + H2O (R03905, EC 6.3.5.7). Catalysed by aspartyl-tRNA(Asn)/glutamyl-tRNA(Gln) amidotransferase subunit A: hmeg3_00705, hmeg3_10440, hmeg3_16335, hmeg3_19295; aspartyl-tRNA(Asn)/glutamyl-tRNA(Gln) amidotransferase subunit B: hmeg3_00700; aspartyl-tRNA(Asn)/glutamyl-tRNA(Gln) amidotransferase subunit C: hmeg3_00710.
3'-CMP <=> Cytidine. 3'-CMP + H2O <=> Cytidine + Orthophosphate (R02370, EC 3.1.3.6). Catalysed by 5'/3'-nucleotidase: hmeg3_08820.
Chloranil <=> Tetrachlorohydroquinone. Tetrachlorohydroquinone + NAD+ <=> Chloranil + NADH + H+ (R11585, EC 1.1.1.404). Catalysed by tetrachlorobenzoquinone reductase: hmeg3_00175.
3-Hydroxyisovaleryl-CoA <=> 3-Methylcrotonyl-CoA. 3-Hydroxyisovaleryl-CoA <=> 3-Methylcrotonyl-CoA + H2O (R04137, EC 4.2.1.17). Catalysed by enoyl-CoA hydratase: hmeg3_04480.
2-Aminoethylphosphonate <=> Phosphonoacetaldehyde. 2-Aminoethylphosphonate + Pyruvate <=> Phosphonoacetaldehyde + L-Alanine (R04152, EC 2.6.1.37). Catalysed by 2-aminoethylphosphonate-pyruvate transaminase: hmeg3_09375.
(2S,3S)-3-Hydroxy-2-methylbutanoyl-CoA <=> 2-Methylbut-2-enoyl-CoA. (2S,3S)-3-Hydroxy-2-methylbutanoyl-CoA <=> 2-Methylbut-2-enoyl-CoA + H2O (R04204, EC 4.2.1.17). Catalysed by enoyl-CoA hydratase: hmeg3_04480.
2-Methylbut-2-enoyl-CoA <=> (S)-2-Methylbutanoyl-CoA. (S)-2-Methylbutanoyl-CoA + Acceptor <=> 2-Methylbut-2-enoyl-CoA + Reduced acceptor (R03172, EC 1.3.8.7). Catalysed by acyl-CoA dehydrogenase: hmeg3_12910.
(1E)-4-Oxobut-1-ene-1,2,4-tricarboxylate <=> (1E,3E)-4-Hydroxybuta-1,3-diene-1,2,4-tricarboxylate (R07839, EC 5.3.2.8). Catalysed by 4-oxalomesaconate tautomerase: hmeg3_19340.
4-Carboxy-4-hydroxy-2-oxoadipate <=> (1E)-4-Oxobut-1-ene-1,2,4-tricarboxylate. 4-Carboxy-4-hydroxy-2-oxoadipate <=> (1E)-4-Oxobut-1-ene-1,2,4-tricarboxylate + H2O (R04478, EC 4.2.1.83). Catalysed by 4-oxalomesaconate hydratase: hmeg3_19350.
5-Hydroxyindoleacetaldehyde <=> 5-Hydroxyindoleacetate. 5-Hydroxyindoleacetaldehyde + NAD+ + H2O <=> 5-Hydroxyindoleacetate + H+ + NADH (R04903, EC 1.2.1.3). Catalysed by aldehyde dehydrogenase (NAD+): hmeg3_03795, hmeg3_10690, hmeg3_18145.
5-Hydroxykynurenamine <=> 5-Hydroxykynurenine. 5-Hydroxykynurenamine + CO2 <=> 5-Hydroxykynurenine (R04909, EC 4.1.1.28). Catalysed by aromatic-L-amino-acid/L-tryptophan decarboxylase: hmeg3_01540.
L-Selenocystathionine <=> Selenohomocysteine. L-Selenocystathionine + H2O <=> Selenohomocysteine + Ammonia + Pyruvate (R04941, EC 4.4.1.13). Catalysed by cysteine-S-conjugate beta-lyase: hmeg3_08665.
Selenohomocysteine <=> L-Selenomethionine. Selenohomocysteine + 5-Methyltetrahydropteroyltri-L-glutamate <=> L-Selenomethionine + Tetrahydropteroyltri-L-glutamate (R09365, EC 2.1.1.13, 2.1.1.14). Catalysed by 5-methyltetrahydrofolate--homocysteine methyltransferase: hmeg3_02540; 5-methyltetrahydropteroyltriglutamate--homocysteine methyltransferase: hmeg3_23910.
L-Selenomethionine <=> Selenomethionyl-tRNA(Met). ATP + L-Selenomethionine + tRNA(Met) <=> AMP + Diphosphate + Selenomethionyl-tRNA(Met) (R04773, EC 6.1.1.10). Catalysed by methionyl-tRNA synthetase: hmeg3_15185.
Guanosine 3'-phosphate <=> Guanosine. Guanosine 3'-phosphate + H2O <=> Guanosine + Orthophosphate (R02148, EC 3.1.3.6). Catalysed by 5'/3'-nucleotidase: hmeg3_08820.
trans-3-Chloroacrylic acid <=> trans-3-Chloroallyl aldehyde. trans-3-Chloroallyl aldehyde + H2O <=> trans-3-Chloroacrylic acid + 2 H+ (R05237, EC 1.2.1.3). Catalysed by aldehyde dehydrogenase (NAD+): hmeg3_03795, hmeg3_10690, hmeg3_18145.
trans-3-Chloroallyl aldehyde <=> trans-3-Chloro-2-propene-1-ol. trans-3-Chloro-2-propene-1-ol + NAD+ <=> trans-3-Chloroallyl aldehyde + NADH + H+ (R05233, EC 1.1.1.1). Catalysed by S-(hydroxymethyl)glutathione dehydrogenase / alcohol dehydrogenase: hmeg3_12860; alcohol dehydrogenase, propanol-preferring: hmeg3_11490.
cis-3-Chloroacrylic acid <=> cis-3-Chloroallyl aldehyde. cis-3-Chloroallyl aldehyde + H2O <=> cis-3-Chloroacrylic acid + 2 H+ (R05238, EC 1.2.1.3). Catalysed by aldehyde dehydrogenase (NAD+): hmeg3_03795, hmeg3_10690, hmeg3_18145.
cis-3-Chloroallyl aldehyde <=> cis-3-Chloro-2-propene-1-ol. cis-3-Chloro-2-propene-1-ol + NAD+ <=> cis-3-Chloroallyl aldehyde + NADH + H+ (R05234, EC 1.1.1.1). Catalysed by S-(hydroxymethyl)glutathione dehydrogenase / alcohol dehydrogenase: hmeg3_12860; alcohol dehydrogenase, propanol-preferring: hmeg3_11490.
Chloroacetic acid <=> Chloroacetaldehyde. Chloroacetaldehyde + NAD+ + H2O <=> Chloroacetic acid + NADH + H+ (R05286, EC 1.2.1.3). Catalysed by aldehyde dehydrogenase (NAD+): hmeg3_03795, hmeg3_10690, hmeg3_18145.
Chloroacetic acid <=> Glycolate. Chloroacetic acid + H2O <=> Glycolate + Hydrochloric acid (R05287, EC 3.8.1.2, 3.8.1.3). Catalysed by 2-haloacid dehalogenase: hmeg3_03760, hmeg3_03820; haloacetate dehalogenase: hmeg3_01035.
Adipyl-CoA <=> 5-Carboxy-2-pentenoyl-CoA. Adipyl-CoA + FAD <=> 5-Carboxy-2-pentenoyl-CoA + FADH2 (R06943, EC 1.3.99.-). Catalysed by acyl-CoA dehydrogenase: hmeg3_20930.
2-Chloromaleylacetate <=> 2-Maleylacetate. 2-Chloromaleylacetate + NADH <=> 2-Maleylacetate + NAD+ + Cl- (R05355, EC 1.3.1.32). Catalysed by maleylacetate reductase: hmeg3_15055.
cis-2-Chloro-4-carboxymethylenebut-2-en-1,4-olide <=> 2-Chloromaleylacetate. cis-2-Chloro-4-carboxymethylenebut-2-en-1,4-olide + H2O <=> 2-Chloromaleylacetate (R05511, EC 3.1.1.45). Catalysed by carboxymethylenebutenolidase: hmeg3_21435.
Biuret <=> Urea-1-carboxylate. Biuret + H2O <=> Urea-1-carboxylate + Ammonia (R05563, EC 3.5.1.84). Catalysed by biuret amidohydrolase: hmeg3_06730.
D-Arabitol <=> D-Xylulose. D-Arabitol + NAD+ <=> D-Xylulose + NADH + H+ (R05604, EC 1.1.1.11). Catalysed by D-arabinitol 4-dehydrogenase: hmeg3_21480.
D-Galactarate <=> 5-Dehydro-4-deoxy-D-glucarate. D-Galactarate <=> 5-Dehydro-4-deoxy-D-glucarate + H2O (R05608, EC 4.2.1.42). Catalysed by galactarate dehydratase: garD (hmeg3_15595).
(R,R)-Tartaric acid <=> 2-Hydroxy-3-oxosuccinate. (R,R)-Tartaric acid + NAD+ <=> 2-Hydroxy-3-oxosuccinate + NADH + H+ (R06180, EC 1.1.1.93). Catalysed by tartrate dehydrogenase/decarboxylase / D-malate dehydrogenase: hmeg3_03740, hmeg3_16150.
4-Fluorocatechol <=> 3-Fluoro-cis,cis-muconate. 4-Fluorocatechol + Oxygen <=> 3-Fluoro-cis,cis-muconate (R08115, EC 1.13.11.1). Catalysed by catechol 1,2-dioxygenase: catA.
3-Fluoro-cis,cis-muconate <=> 4-Fluoromuconolactone (R08116, EC 5.5.1.1). Catalysed by muconate cycloisomerase: hmeg3_01300.
4-Fluoromuconolactone <=> 2-Maleylacetate. 4-Fluoromuconolactone + H2O <=> 2-Maleylacetate + Hydrofluoric acid (R08121, EC 3.1.1.45). Catalysed by carboxymethylenebutenolidase: hmeg3_21435.
2-Dehydro-3-deoxy-L-fuconate <=> 2,4-Diketo-3-deoxy-L-fuconate. 2-Dehydro-3-deoxy-L-fuconate + NAD+ <=> 2,4-Diketo-3-deoxy-L-fuconate + NADH + H+ (R10690, EC 1.1.1.434). Catalysed by 2-dehydro-3-deoxy-L-fuconate 4-dehydrogenase: hmeg3_04520.
L-Allothreonine <=> L-2-Amino-3-oxobutanoic acid. L-Allothreonine + NADP+ <=> L-2-Amino-3-oxobutanoic acid + NADPH + H+ (R10851, EC 1.1.1.381). Catalysed by 3-hydroxy acid dehydrogenase / malonic semialdehyde reductase: hmeg3_18085.
(S)-2-Aminobutanoate <=> 2-Oxobutanoate. (S)-2-Aminobutanoate + 2-Oxoglutarate <=> 2-Oxobutanoate + L-Glutamate (R10991, EC 2.6.1.42). Catalysed by branched-chain amino acid aminotransferase: hmeg3_20100.
(S)-2-Aminobutanoate <=> gamma-L-Glutamyl-L-2-aminobutyrate. ATP + L-Glutamate + (S)-2-Aminobutanoate <=> ADP + Orthophosphate + gamma-L-Glutamyl-L-2-aminobutyrate (R10993, EC 6.3.2.2). Catalysed by glutamate---cysteine ligase: hmeg3_17590, gshA.
gamma-L-Glutamyl-L-2-aminobutyrate <=> Ophthalmate. ATP + gamma-L-Glutamyl-L-2-aminobutyrate + Glycine <=> ADP + Orthophosphate + Ophthalmate (R10994, EC 6.3.2.3). Catalysed by glutathione synthase: hmeg3_22995.
Oxamate <=> Oxalate. Oxamate + H2O <=> Oxalate + Ammonia (R11617, EC 3.5.1.126). Catalysed by oxamate amidohydrolase: hmeg3_06025.
H. pylori KDO2-lipid IVA <=> Stearoyl-KDO2-lipid IVA. Octadecanoyl-[acyl-carrier protein] + H. pylori KDO2-lipid IVA <=> Stearoyl-KDO2-lipid IVA + Acyl-carrier protein (R12193, EC 2.3.1.-). Catalysed by Kdo2-lipid IVA lauroyltransferase/acyltransferase: hmeg3_02865, hmeg3_02870.
Acyl-[acyl-carrier protein] <=> Acyl phosphate. Acyl-[acyl-carrier protein] + Orthophosphate <=> Acyl phosphate + Acyl-carrier protein (R12240, EC 2.3.1.274). Catalysed by phosphate acyltransferase: hmeg3_16750.
beta-L-Fucopyranose <=> L-Fucono-1,5-lactone. beta-L-Fucopyranose + NADP+ <=> L-Fucono-1,5-lactone + NADPH + H+ (R13105, EC 1.1.1.435). Catalysed by L-fucose dehydrogenase: hmeg3_21070.
2-Aminoethylphosphonate <=> Phosphonoacetaldehyde. 2-Aminoethylphosphonate + Oxygen + H2O <=> Phosphonoacetaldehyde + Ammonia + Hydrogen peroxide (R13389, EC 1.5.3.27). Catalysed by 2-(methylaminoethyl)phosphonate oxidase: hmeg3_10710.
Triuret <=> 1-Carboxybiuret. Triuret + H2O <=> 1-Carboxybiuret + Ammonia (R13636, EC 3.5.2.-). Catalysed by triuret hydrolase: hmeg3_06720.
Acyl-[acyl-carrier protein] + Malonyl-[acyl-carrier protein] <=> 3-Oxoacyl-[acyl-carrier protein] + CO2 + Acyl-carrier protein (R02768, EC 2.3.1.179, 2.3.1.41). Catalysed by 3-oxoacyl-[acyl-carrier-protein] synthase I: hmeg3_16245; 3-oxoacyl-[acyl-carrier-protein] synthase II: hmeg3_16260, fabF.

## Other genes on the map
ccoN (hmeg3_11590): cytochrome-c oxidase, cbb3-type subunit I [K00404; EC 7.1.1.9]
ccoO (hmeg3_11595): cytochrome-c oxidase, cbb3-type subunit II [K00405]
ccoP (hmeg3_11605): cytochrome-c oxidase, cbb3-type subunit III [K00406]
hmeg3_11600: CcoQ/FixQ family Cbb3-type cytochrome c oxidase assembly chaperone [K00407]
petA (hmeg3_03565): ubiquinol-cytochrome c reductase iron-sulfur subunit [K00411; EC 7.1.1.8]
hmeg3_03570: cytochrome b [K00412]
hmeg3_03575: cytochrome c1 [K00413]
hmeg3_15035: cytochrome bd-I oxidase subunit CydX [K00424; EC 7.1.1.7]
hmeg3_18330: acyl-CoA desaturase [K00507; EC 1.14.19.1]
hmeg3_02415: F0F1 ATP synthase subunit A [K02108]
hmeg3_02425: F0F1 ATP synthase subunit B [K02109]
hmeg3_02420: F0F1 ATP synthase subunit C [K02110]
hmeg3_02435: F0F1 ATP synthase subunit alpha [K02111; EC 7.1.2.2, 7.2.2.1]
atpD (hmeg3_02445): ATP synthase subunit beta [K02112; EC 7.1.2.2, 7.2.2.1]
hmeg3_02430: F0F1 ATP synthase subunit delta [K02113]
hmeg3_02450: F0F1 ATP synthase subunit epsilon [K02114]
hmeg3_02440: F0F1 ATP synthase subunit gamma [K02115]
hmeg3_03295: cytochrome c oxidase assembly protein [K02258]
ctaD (hmeg3_03290): cytochrome c oxidase subunit I [K02274; EC 7.1.1.9]
coxB (hmeg3_03285): cytochrome c oxidase subunit II [K02275; EC 7.1.1.9]
hmeg3_19595: cytochrome-c oxidase [K02275; EC 7.1.1.9]
hmeg3_03305: cytochrome c oxidase subunit 3 [K02276; EC 7.1.1.9]
cyoC (hmeg3_11255): cytochrome o ubiquinol oxidase subunit III [K02299]
cyoD (hmeg3_11260): cytochrome o ubiquinol oxidase subunit IV [K02300]
waaC (hmeg3_21150): lipopolysaccharide heptosyltransferase I [K02841; EC 2.4.99.23]
hmeg3_22040: cell division protein [K03587; EC 3.4.16.4]
mtgA (hmeg3_21705): monofunctional biosynthetic peptidoglycan transglycosylase [K03814; EC 2.4.99.28]
hmeg3_01210: Rieske (2Fe-2S) protein [K03862; EC 1.14.13.82]
hmeg3_01215: oxidoreductase [K03863]
hmeg3_13845: FAD-dependent oxidoreductase [K03885; EC 1.6.5.9]
hmeg3_03205: penicillin-binding protein [K05366; EC 2.4.99.28, 3.4.16.4]
hmeg3_06585: penicillin-binding protein [K05366; EC 2.4.99.28, 3.4.16.4]
pbpC (hmeg3_08950): penicillin-binding protein 1C [K05367; EC 2.4.99.28]
mrdA (hmeg3_00730): penicillin-binding protein 2 [K05515; EC 3.4.16.4]
hmeg3_02780: peptidase [K07258; EC 3.4.16.4]
dacB (hmeg3_07160): D-alanyl-D-alanine carboxypeptidase/D-alanyl-D-alanine-endopeptidase [K07259; EC 3.4.16.4, 3.4.21.-]
hmeg3_02270: cytochrome C [K08738]
hmeg3_03920: cytochrome c family protein [K08738]
hmeg3_05015: cytochrome c family protein [K08738]
hmeg3_17815: cytochrome C' [K08738]
hmeg3_19620: hypothetical protein [K08738]
hmeg3_11675: ornithine monooxygenase [K10531; EC 1.14.13.195, 1.14.13.196]
hmeg3_17870: N-acylglucosamine 2-epimerase [K29027; EC 5.3.1.7]
hmeg3_21065: L-fucose mutarotase [K29028; EC 5.1.3.29]

## Modules complete in this genome
Valine/isoleucine biosynthesis, pyruvate => valine / 2-oxobutanoate => isoleucine (M00019)
Serine biosynthesis, glycerate-3P => serine (M00020)
Shikimate pathway, phosphoenolpyruvate + erythrose-4P => chorismate (M00022)
Tryptophan biosynthesis, chorismate => tryptophan (M00023)
Phenylalanine biosynthesis, chorismate => phenylpyruvate => phenylalanine (M00024)
Tyrosine biosynthesis, chorismate => HPP => tyrosine (M00025)
Riboflavin biosynthesis, plants and bacteria, GTP => riboflavin/FMN/FAD (M00125)
Tetrahydrofolate biosynthesis, GTP => THF (M00126)
Histidine biosynthesis, PRPP => histidine (M00026)
Ornithine biosynthesis, glutamate => ornithine (M00028)
De novo purine biosynthesis, PRPP + glutamine => IMP (M00048)
Adenine ribonucleotide biosynthesis, IMP => ADP,ATP (M00049)
Guanine ribonucleotide biosynthesis, IMP => GDP,GTP (M00050)
Pyrimidine ribonucleotide biosynthesis, UMP => UDP/UTP,CDP/CTP (M00052)
Cytochrome c oxidase, cbb3-type (M00156)
Deoxyribonucleotide biosynthesis, ADP/GDP/CDP/UDP => dATP/dGTP/dCTP/dUTP (M00053)
beta-Oxidation, acyl-CoA synthesis (M00086)
Glucuronate degradation, glucuronate => pyruvate + glyceraldehyde-3P (M00061)
CMP-KDO biosynthesis, ribulose-5P => CMP-KDO (M00063)
Cytochrome bd ubiquinol oxidase (M00153)
Tyrosine degradation, tyrosine => homogentisate (M00044)
NADH:quinone oxidoreductase, prokaryotes (M00144)
Succinate dehydrogenase, prokaryotes (M00149)
Citrate cycle, first carbon oxidation, oxaloacetate => 2-oxoglutarate (M00010)
Citrate cycle, second carbon oxidation, 2-oxoglutarate => oxaloacetate (M00011)
Glyoxylate cycle (M00012)
Glycolysis, core module involving three-carbon compounds (M00002)
Gluconeogenesis, oxaloacetate => fructose-6P (M00003)
PRPP biosynthesis, ribose-5P => PRPP (M00005)
NAD biosynthesis, aspartate => quinolinate => NAD (M00115)
Ubiquinone biosynthesis, prokaryotes, chorismate (+ polyprenyl-PP) => ubiquinol (M00117)
Glutathione biosynthesis, glutamate => glutathione (M00118)
Pentose phosphate pathway, non-oxidative phase, fructose-6P => ribose-5P (M00007)
Entner-Doudoroff pathway, glucose-6P => glyceraldehyde-3P + pyruvate (M00008)
Citrate cycle (TCA cycle, Krebs cycle) (M00009)
Proline biosynthesis, glutamate => proline (M00015)
Lysine biosynthesis, succinyl-DAP pathway, aspartate => lysine (M00016)
Threonine biosynthesis, aspartate => homoserine => threonine (M00018)
Coenzyme A biosynthesis, pantothenate => CoA (M00120)
Heme biosynthesis, plants and bacteria, glutamate => heme (M00121)
Cobalamin biosynthesis, cobyrinate a,c-diamide => cobalamin (M00122)
Cytochrome bc1 complex respiratory unit (M00151)
Cytochrome c oxidase, prokaryotes (M00155)
UDP-Glc biosynthesis, Glc => UDP-Glc (M00549)
Galactonate degradation, De Ley-Doudoroff pathway, galactonate => glycerate-3P (M00552)
Cytochrome o ubiquinol oxidase (M00417)
Nicotinate degradation, nicotinate => fumarate (M00622)
Catechol ortho-cleavage, catechol => 3-oxoadipate (M00568)
Isoleucine biosynthesis, threonine => 2-oxobutanoate => isoleucine (M00570)
F-type ATPase, prokaryotes and chloroplasts (M00157)
Leucine biosynthesis, 2-oxoisovalerate => 2-oxoisocaproate (M00432)
Fatty acid biosynthesis, initiation (M00082)
Fatty acid biosynthesis, elongation (M00083)
CAM (Crassulacean acid metabolism), dark (M00168)
Pyruvate oxidation, pyruvate => acetyl-CoA (M00307)
beta-Oxidation (M00087)
Phosphatidylethanolamine (PE) biosynthesis, PA => PS => PE (M00093)
Arginine biosynthesis, ornithine => arginine (M00844)
dTDP-L-Rha biosynthesis, Glc-1P => dTDP-L-Rha (M00793)
Lipoic acid biosynthesis, plants and bacteria, octanoyl-ACP => dihydrolipoyl-E2/H (M00881)
Molybdenum cofactor biosynthesis, GTP => molybdenum cofactor (M00880)
Pyrimidine deoxyribonucleotide biosynthesis, UDP => dTTP (M00938)
Proline degradation, proline => glutamate (M00970)
Guanine ribonucleotide degradation, GMP => Urate (M00959)
UDP-GlcNAc biosynthesis, prokaryotes, Fru-6P => UDP-GlcNAc (M00909)
Adenine ribonucleotide degradation, AMP => Urate (M00958)
UDP-MurNAc biosynthesis, Fru-6P => UDP-MurNAc (M00995)
GDP-L-Fuc biosynthesis, GDP-Man => GDP-L-Fuc (M01016)
UDP-GalNAcA biosynthesis, UDP-GlcNAc => UDP-GalNAcA (M01036)
PreQ1 biosynthesis, GTP => 7-Aminomethyl-7-deazaguanine (M00988)
UDP-MurNAc biosynthesis, anhMurNAc => UDP-MurNAc (M00996)
Methylcitrate cycle (M00982)
GDP-Man biosynthesis, Fru-6P => GDP-Man (M01000)

## Related pathways
Glycolysis / Gluconeogenesis; Citrate cycle (TCA cycle); Pentose phosphate pathway; Pentose and glucuronate interconversions; Fructose and mannose metabolism; Galactose metabolism; Ascorbate and aldarate metabolism; Fatty acid biosynthesis; Fatty acid degradation; Ubiquinone and other terpenoid-quinone biosynthesis; Oxidative phosphorylation; Arginine biosynthesis; Purine metabolism; Pyrimidine metabolism; Alanine, aspartate and glutamate metabolism; Glycine, serine and threonine metabolism; Monobactam biosynthesis; Cysteine and methionine metabolism; Valine, leucine and isoleucine degradation; Valine, leucine and isoleucine biosynthesis; Lysine biosynthesis; Lysine degradation; Penicillin and cephalosporin biosynthesis; Arginine and proline metabolism; Carbapenem biosynthesis; Histidine metabolism; Tyrosine metabolism; Phenylalanine metabolism; Chlorocyclohexane and chlorobenzene degradation; Benzoate degradation; Fluorobenzoate degradation; Tryptophan metabolism; Phenylalanine, tyrosine and tryptophan biosynthesis; Novobiocin biosynthesis; beta-Alanine metabolism; Taurine and hypotaurine metabolism; Phosphonate and phosphinate metabolism; Selenocompound metabolism; Cyanoamino acid metabolism; D-Amino acid metabolism; Glutathione metabolism; Starch and sucrose metabolism; Amino sugar and nucleotide sugar metabolism; Streptomycin biosynthesis; Polyketide sugar unit biosynthesis; Acarbose and validamycin biosynthesis; Lipopolysaccharide biosynthesis; O-Antigen nucleotide sugar biosynthesis; Exopolysaccharide biosynthesis; Peptidoglycan biosynthesis; Teichoic acid biosynthesis; Glycerolipid metabolism; Inositol phosphate metabolism; Glycerophospholipid metabolism; alpha-Linolenic acid metabolism; Pyruvate metabolism; Dioxin degradation; Xylene degradation; Toluene degradation; Chloroalkane and chloroalkene degradation; Naphthalene degradation; Aminobenzoate degradation; Glyoxylate and dicarboxylate metabolism; Nitrotoluene degradation; Propanoate metabolism; Styrene degradation; Butanoate metabolism; C5-Branched dibasic acid metabolism; One carbon pool by folate; Methane metabolism; Carbon fixation by Calvin cycle; Other carbon fixation pathways; Thiamine metabolism; Riboflavin metabolism; Vitamin B6 metabolism; Nicotinate and nicotinamide metabolism; Pantothenate and CoA biosynthesis; Biotin metabolism; Lipoic acid metabolism; Folate biosynthesis; Atrazine degradation; Porphyrin metabolism; Terpenoid backbone biosynthesis; Carotenoid biosynthesis; Pinene, camphor and geraniol degradation; Nitrogen metabolism; Sulfur metabolism; Caprolactam degradation; Biosynthesis of various plant secondary metabolites; Biosynthesis of unsaturated fatty acids
